output_orthofinder_from_CFT073 (PaulineGHG/aucomana): NAD/NADP-NADH/NADPH cytosolic interconversion (yeast)
Organism: an organism or community that the file does not name
4 reactions and 4 genes.

1. Glucose-6-phosphate 1-dehydrogenase
   D-glucopyranose 6-phosphate + NADP+ → 6-phospho D-glucono-1,5-lactone + NADPH + H+  (cytosol)
   Genes: UTI89_C2055

2. Isocitrate dehydrogenase (NADP)
   D-threo-isocitrate + NADP+ ⇌ 2-oxoglutarate + CO2 + NADPH  (cytosol)
   Genes: UTI89_C1266

3. Probable inorganic polyphosphate/ATP-NAD kinase
   NAD+ + ATP → H+ + NADP+ + ADP  (cytosol)
   Genes: UTI89_C2949

4. Aldehyde dehydrogenase B
   acetaldehyde + NADP+ + H2O → acetate + NADPH + 2 H+  (cytosol)
   Genes: UTI89_C4129